One subsystem of Lactobacillus johnsonii ATCC 33200 (Tjmoutinho/Lactobacillus), a genome-scale metabolic model of Lactobacillus johnsonii ATCC 33200: 36 reactions and 34 genes.
The model file names no subsystems; reactions are grouped by the subsystem or pathway that their identifiers have in BiGG, VMH, KEGG or MetaCyc, so a group may be only a fragment of its pathway.

1. ATP:CMP phosphotransferase, EC 2.7.4.14, 2.7.4.25
   ATP + CMP + H+ <-> ADP + CDP  (cytosol)
   Genes: 525330_._3_._peg_._775

2. 2'-Deoxycytidine diphosphate:oxidized-thioredoxin 2'-oxidoreductase, EC 1.17.4.1
   CDP + trdrd -> H2O + dCDP + trdox  (cytosol)
   Genes: 525330_._3_._peg_._1702

3. ATP:dCMP phosphotransferase, EC 2.7.4.14, 2.7.4.25
   ATP + H+ + dCMP <-> ADP + dCDP  (cytosol)
   Genes: 525330_._3_._peg_._775

4. NADPH:oxidized-thioredoxin oxidoreductase, EC 1.6.4.5, 1.8.1.9
   NADPH + H+ + trdox <-> NADP + trdrd  (cytosol)
   Genes: 525330_._3_._peg_._1053 or 525330_._3_._peg_._529

5. 2'-Deoxyuridine 5'-triphosphate:oxydized-thioredoxin 2'-oxidoreductase, EC 1.17.4.2
   CTP + trdrd -> H2O + dCTP + trdox  (cytosol)
   Genes: 525330_._3_._peg_._1395

6. 2'-Deoxyuridine 5'-triphosphate:oxydized-thioredoxin 2'-oxidoreductase, EC 1.17.4.2
   UTP + trdrd -> H2O + dUTP + trdox  (cytosol)
   Genes: 525330_._3_._peg_._1395

7. dUTP nucleotidohydrolase, EC 3.6.1.19, 3.6.1.23
   H2O + dUTP -> PPi + 2 H+ + dUMP  (cytosol)
   Genes: 525330_._3_._peg_._1170

8. ATP:deoxyuridine 5'-phosphotransferase, EC 2.7.1.21
   ATP + Deoxyuridine <-> ADP + H+ + dUMP  (cytosol)
   Genes: 525330_._3_._peg_._620

9. ATP:dUMP phosphotransferase, EC 2.7.4.4, 2.7.4.9
   ATP + H+ + dUMP <-> ADP + dUDP  (cytosol)
   Genes: 525330_._3_._peg_._267

10. 5,10-Methylenetetrahydrofolate:dUMP C-methyltransferase, EC 2.1.1.45
   5-10-Methylenetetrahydrofolate + dUMP -> dTMP + Dihydrofolate  (cytosol)
   Genes: 525330_._3_._peg_._194

11. ATP:thymidine 5'-phosphotransferase, EC 2.7.1.21
   ATP + Thymidine <-> ADP + H+ + dTMP  (cytosol)
   Genes: 525330_._3_._peg_._620

12. ATP:dTMP phosphotransferase, EC 2.7.4.12, 2.7.4.13, 2.7.4.9
   ATP + H+ + dTMP <-> ADP + dTDP  (cytosol)
   Genes: 525330_._3_._peg_._1137

13. 2'-Deoxyuridine 5'-diphosphate:oxidized-thioredoxin 2'-oxidoreductase, EC 1.17.4.1
   UDP + trdrd -> H2O + dUDP + trdox  (cytosol)
   Genes: 525330_._3_._peg_._1702

14. dCMP aminohydrolase, EC 3.5.4.12
   H2O + H+ + dCMP -> NH3 + dUMP  (cytosol)
   Genes: 525330_._3_._peg_._1316

15. Orotidine-5'-phosphate:diphosphate phospho-alpha-D-ribosyl-transferase, EC 2.4.2.10
   PRPP + Orotate -> PPi + H+ + Orotidylic acid  (cytosol)
   Genes: 525330_._3_._peg_._987

16. orotidine-5'-phosphate carboxy-lyase (UMP-forming), EC 4.1.1.23
   H+ + Orotidylic acid -> CO2 + UMP  (cytosol)
   Genes: 525330_._3_._peg_._986

17. GTP:uridine 5'-phosphotransferase, EC 2.7.1.48
   GTP + Uridine <-> GDP + H+ + UMP  (cytosol)
   Genes: 525330_._3_._peg_._357

18. ATP:UMP phosphotransferase, EC 2.7.4.14, 2.7.4.22, 2.7.4.4
   ATP + H+ + UMP <-> ADP + UDP  (cytosol)
   Genes: 525330_._3_._peg_._1203 or 525330_._3_._peg_._267

19. ATP:uridine 5'-phosphotransferase, EC 2.7.1.48
   ATP + Uridine <-> ADP + H+ + UMP  (cytosol)
   Genes: 525330_._3_._peg_._357

20. ITP:uridine 5'-phosphotransferase, EC 2.7.1.48
   ITP + Uridine <-> H+ + IDP + UMP  (cytosol)
   Genes: 525330_._3_._peg_._357

21. ITP:cytidine 5'-phosphotransferase, EC 2.7.1.48
   ITP + Cytidine <-> CMP + H+ + IDP  (cytosol)
   Genes: 525330_._3_._peg_._775

22. (S)-Dihydroorotate amidohydrolase, EC 3.5.2.3
   H2O + S-Dihydroorotate <-> H+ + N-Carbamoyl-L-aspartate  (cytosol)
   Genes: 525330_._3_._peg_._982

23. GTP:cytidine 5'-phosphotransferase, EC 2.7.1.-, 2.7.1.48
   GTP + Cytidine <-> GDP + CMP + H+  (cytosol)
   Genes: 525330_._3_._peg_._357

24. 2',3'-Cyclic CMP 3'-nucleotidohydrolase, EC 3.1.4.16
   H2O + 2',3'-Cyclic CMP -> H+ + 3'-CMP  (cytosol)
   Genes: 525330_._3_._peg_._762

25. 2',3'-Cyclic UMP 3'-nucleotidohydrolase, EC 3.1.4.16
   H2O + 2',3'-Cyclic UMP -> H+ + 3'-UMP  (cytosol)
   Genes: 525330_._3_._peg_._762

26. UTP:L-glutamine amido-ligase (ADP-forming), EC 6.3.4.2
   H2O + ATP + L-Glutamine + UTP -> ADP + Phosphate + L-Glutamate + CTP + 2 H+  (cytosol)
   Genes: 525330_._3_._peg_._1292

27. UTP:ammonia ligase(ADP-forming), EC 6.3.4.2
   ATP + NH3 + UTP <-> ADP + Phosphate + CTP + 2 H+  (cytosol)
   Genes: 525330_._3_._peg_._1292

28. hydrogen-carbonate:L-glutamine amido-ligase (ADP-forming, carbamate-phosphorylating), EC 6.3.5.5
   H2O + 2 ATP + L-Glutamine + H2CO3 -> 2 ADP + Phosphate + L-Glutamate + 2 H+ + Carbamoylphosphate  (cytosol)
   Genes: (525330_._3_._peg_._914 or 525330_._3_._peg_._980) and (525330_._3_._peg_._915 or 525330_._3_._peg_._981)

29. Carbamoyl-phosphate:L-aspartate carbamoyltransferase, EC 2.1.3.2
   L-Aspartate + Carbamoylphosphate -> Phosphate + H+ + N-Carbamoyl-L-aspartate  (cytosol)
   Genes: 525330_._3_._peg_._983

30. ATP:cytidine 5'-phosphotransferase, EC 2.7.1.-, 2.7.1.213, 2.7.1.48
   ATP + Cytidine <-> ADP + CMP + H+  (cytosol)
   Genes: 525330_._3_._peg_._357

31. UTP:cytidine 5'-phosphotransferase, EC 2.7.1.48
   UTP + Cytidine <-> UDP + CMP + H+  (cytosol)
   Genes: 525330_._3_._peg_._357

32. Deoxycytidine aminohydrolase, EC 3.5.4.14, 3.5.4.5
   H2O + H+ + Deoxycytidine -> NH3 + Deoxyuridine  (cytosol)
   Genes: 525330_._3_._peg_._273 or 525330_._3_._peg_._946

33. Cytidine aminohydrolase, EC 3.5.4.5
   H2O + H+ + Cytidine -> NH3 + Uridine  (cytosol)
   Genes: 525330_._3_._peg_._273 or 525330_._3_._peg_._946

34. Uridine:phosphate alpha-D-ribosyltransferase, EC 2.4.2.2, 2.4.2.3
   Phosphate + Uridine <-> Uracil + Ribose 1-phosphate  (cytosol)
   Genes: 525330_._3_._peg_._949 or 525330_._3_._peg_._950 or 525330_._3_._peg_._951

35. uracil hydro-lyase (adding D-ribose 5-phosphate;pseudouridine-5'-phosphate-forming), EC 3.2.-.-, 4.2.1.70
   Uracil + ribose-5-phosphate -> H2O + Pseudouridine 5'-phosphate  (cytosol)
   Genes: 525330_._3_._peg_._647 and 525330_._3_._peg_._772 and 525330_._3_._peg_._916

36. UMP:diphosphate phospho-alpha-D-ribosyltransferase, EC 2.4.2.9
   Uracil + PRPP -> PPi + H+ + UMP  (cytosol)
   Genes: (525330_._3_._peg_._979 or 525330_._3_._peg_._984) and 525330_._3_._peg_._624

Genes: 525330_._3_._peg_._775, 525330_._3_._peg_._1395, 525330_._3_._peg_._986, 525330_._3_._peg_._1316, 525330_._3_._peg_._987, 525330_._3_._peg_._982, 525330_._3_._peg_._357, 525330_._3_._peg_._762, 525330_._3_._peg_._620, 525330_._3_._peg_._647, 525330_._3_._peg_._772, 525330_._3_._peg_._916, 525330_._3_._peg_._979, 525330_._3_._peg_._984, 525330_._3_._peg_._624, 525330_._3_._peg_._1292, 525330_._3_._peg_._983, 525330_._3_._peg_._914, 525330_._3_._peg_._980, 525330_._3_._peg_._915, 525330_._3_._peg_._981, 525330_._3_._peg_._949, 525330_._3_._peg_._950, 525330_._3_._peg_._951, 525330_._3_._peg_._267, 525330_._3_._peg_._273, 525330_._3_._peg_._946, 525330_._3_._peg_._1702, 525330_._3_._peg_._1203, 525330_._3_._peg_._1170, 525330_._3_._peg_._1137, 525330_._3_._peg_._1053, 525330_._3_._peg_._529, 525330_._3_._peg_._194

Subsystem: Pyrimidine metabolism